# Dioxin degradation - Bradyrhizobium sp. ORS 278
KEGG pathway bra00621
Organism: Bradyrhizobium sp. ORS 278 (Prokaryotes > Bacteria > Alphaproteobacteria > Bradyrhizobium)
The steps and any description are KEGG's general ones. This genome's genes are matched to them by orthology.
Class: Metabolism > Xenobiotics biodegradation and metabolism

[Reactions]
2-Hydroxy-2,4-pentadienoate => 4-Hydroxy-2-oxopentanoate. 2-Hydroxy-2,4-pentadienoate + H2O <=> 4-Hydroxy-2-oxopentanoate (R02601, EC 4.2.1.80). Catalysed by 2-keto-4-pentenoate hydratase: putative hydratase/decarboxylase (BRADO5041).
2-Hydroxymuconate <=> gamma-Oxalocrotonate (R03966, EC 5.3.2.6). Catalysed by 4-oxalocrotonate tautomerase: BRADO1934, BRADO3258, BRADO6037.
